Pathway: Purine metabolism - Klebsiella michiganensis M1
KEGG pathway kom00230
Organism: Klebsiella michiganensis M1 (Prokaryotes > Bacteria > Enterobacteria > Klebsiella)
Derived from the reference map by orthology, which does not show that the pathway is active here.
Class: Metabolism > Nucleotide metabolism

[De novo purine biosynthesis, PRPP + glutamine => IMP (module M00048, complete in this genome)]
Step 1: 5-Phospho-alpha-D-ribose 1-diphosphate + L-Glutamine => 5-Phosphoribosylamine. 5-Phosphoribosylamine + Diphosphate + L-Glutamate <=> L-Glutamine + 5-Phospho-alpha-D-ribose 1-diphosphate + H2O (R01072, EC 2.4.2.14). Catalysed by amidophosphoribosyltransferase: HR38_24680.
Step 2: 5-Phosphoribosylamine => 5'-Phosphoribosylglycinamide. ATP + 5-Phosphoribosylamine + Glycine <=> ADP + Orthophosphate + 5'-Phosphoribosylglycinamide (R04144, EC 6.3.4.13). Catalysed by phosphoribosylamine---glycine ligase: HR38_06675.
Step 3: 5'-Phosphoribosylglycinamide => 5'-Phosphoribosyl-N-formylglycinamide. 10-Formyltetrahydrofolate + 5'-Phosphoribosylglycinamide <=> Tetrahydrofolate + 5'-Phosphoribosyl-N-formylglycinamide (R04325, EC 2.1.2.2). Catalysed by phosphoribosylglycinamide formyltransferase 1: purN (HR38_25320). Alternatively: Formate + ATP + 5'-Phosphoribosylglycinamide <=> ADP + Orthophosphate + 5'-Phosphoribosyl-N-formylglycinamide (R06974, EC 6.3.1.21). Catalysed by phosphoribosylglycinamide formyltransferase 2: HR38_22150.
Step 4: 5'-Phosphoribosyl-N-formylglycinamide => 2-(Formamido)-N1-(5'-phosphoribosyl)acetamidine. ATP + 5'-Phosphoribosyl-N-formylglycinamide + L-Glutamine + H2O <=> ADP + Orthophosphate + 2-(Formamido)-N1-(5'-phosphoribosyl)acetamidine + L-Glutamate (R04463, EC 6.3.5.3). Catalysed by phosphoribosylformylglycinamidine synthase: HR38_25615.
Step 5: 2-(Formamido)-N1-(5'-phosphoribosyl)acetamidine => Aminoimidazole ribotide. ATP + 2-(Formamido)-N1-(5'-phosphoribosyl)acetamidine <=> ADP + Orthophosphate + Aminoimidazole ribotide (R04208, EC 6.3.3.1). Catalysed by phosphoribosylformylglycinamidine cyclo-ligase: HR38_25315.
Step 6: Aminoimidazole ribotide => 5-Carboxyamino-1-(5-phospho-D-ribosyl)imidazole. ATP + Aminoimidazole ribotide + HCO3- <=> ADP + Orthophosphate + 5-Carboxyamino-1-(5-phospho-D-ribosyl)imidazole (R07404, EC 6.3.4.18). Catalysed by 5-(carboxyamino)imidazole ribonucleotide synthase: HR38_11935.
Step 7: 5-Carboxyamino-1-(5-phospho-D-ribosyl)imidazole <=> 1-(5-Phospho-D-ribosyl)-5-amino-4-imidazolecarboxylate (R07405, EC 5.4.99.18). Catalysed by 5-(carboxyamino)imidazole ribonucleotide mutase: purE (HR38_11940).
Step 8: 1-(5-Phospho-D-ribosyl)-5-amino-4-imidazolecarboxylate <=> 1-(5'-Phosphoribosyl)-5-amino-4-(N-succinocarboxamide)-imidazole. ATP + 1-(5-Phospho-D-ribosyl)-5-amino-4-imidazolecarboxylate + L-Aspartate <=> ADP + Orthophosphate + 1-(5'-Phosphoribosyl)-5-amino-4-(N-succinocarboxamide)-imidazole (R04591, EC 6.3.2.6). Catalysed by phosphoribosylaminoimidazole-succinocarboxamide synthase: HR38_25245.
Step 9: 1-(5'-Phosphoribosyl)-5-amino-4-(N-succinocarboxamide)-imidazole <=> 1-(5'-Phosphoribosyl)-5-amino-4-imidazolecarboxamide. 1-(5'-Phosphoribosyl)-5-amino-4-(N-succinocarboxamide)-imidazole <=> Fumarate + 1-(5'-Phosphoribosyl)-5-amino-4-imidazolecarboxamide (R04559, EC 4.3.2.2). Catalysed by adenylosuccinate lyase: HR38_16070.
Step 10: 1-(5'-Phosphoribosyl)-5-amino-4-imidazolecarboxamide => 1-(5'-Phosphoribosyl)-5-formamido-4-imidazolecarboxamide. 10-Formyltetrahydrofolate + 1-(5'-Phosphoribosyl)-5-amino-4-imidazolecarboxamide <=> Tetrahydrofolate + 1-(5'-Phosphoribosyl)-5-formamido-4-imidazolecarboxamide (R04560, EC 2.1.2.3). Catalysed by phosphoribosylaminoimidazolecarboxamide formyltransferase / IMP cyclohydrolase: purH (HR38_06680).
Step 11: 1-(5'-Phosphoribosyl)-5-formamido-4-imidazolecarboxamide <=> IMP. IMP + H2O <=> 1-(5'-Phosphoribosyl)-5-formamido-4-imidazolecarboxamide (R01127, EC 3.5.4.10). Catalysed by phosphoribosylaminoimidazolecarboxamide formyltransferase / IMP cyclohydrolase: purH.

[Guanine ribonucleotide biosynthesis, IMP => GDP,GTP (module M00050, complete in this genome)]
Step 1: IMP => Xanthosine 5'-phosphate. IMP + NAD+ + H2O <=> Xanthosine 5'-phosphate + NADH + H+ (R01130, EC 1.1.1.205). Catalysed by IMP dehydrogenase: HR38_25380.
Step 2: Xanthosine 5'-phosphate => GMP. ATP + Xanthosine 5'-phosphate + Ammonia <=> AMP + Diphosphate + GMP (R01230, EC 6.3.5.2). Catalysed by GMP synthase (glutamine-hydrolysing): guaA (HR38_25375), HR38_25035, HR38_18630. Alternatively: ATP + Xanthosine 5'-phosphate + L-Glutamine + H2O <=> AMP + Diphosphate + GMP + L-Glutamate (R01231, EC 6.3.5.2). Catalysed by GMP synthase (glutamine-hydrolysing): guaA, HR38_25035, HR38_18630.
Step 3: GMP <=> GDP. ATP + GMP <=> ADP + GDP (R00332, EC 2.7.4.8). Catalysed by guanylate kinase: gmk (HR38_04490).
Step 4: GDP <=> GTP. ATP + GDP <=> ADP + GTP (R00330, EC 2.7.4.6). Catalysed by nucleoside-diphosphate kinase: HR38_25450.

[Adenine ribonucleotide biosynthesis, IMP => ADP,ATP (module M00049, complete in this genome)]
Step 1: IMP => N6-(1,2-Dicarboxyethyl)-AMP. GTP + IMP + L-Aspartate <=> GDP + Orthophosphate + N6-(1,2-Dicarboxyethyl)-AMP (R01135, EC 6.3.4.4). Catalysed by adenylosuccinate synthase: HR38_07580.
Step 2: N6-(1,2-Dicarboxyethyl)-AMP => AMP. N6-(1,2-Dicarboxyethyl)-AMP <=> Fumarate + AMP (R01083, EC 4.3.2.2). Catalysed by adenylosuccinate lyase: HR38_16070.
Step 3: AMP <=> ADP. ATP + AMP <=> 2 ADP (R00127, EC 2.7.4.3). Catalysed by adenylate kinase: adk (HR38_11790).
Step 4: ADP <=> ATP. ATP + NDP <=> ADP + Nucleoside triphosphate (R00331, EC 2.7.4.6). Catalysed by nucleoside-diphosphate kinase: HR38_25450.

[Deoxyribonucleotide biosynthesis, ADP/GDP/CDP/UDP => dATP/dGTP/dCTP/dUTP (module M00053, complete in this genome)]
Step 1: ADP => dADP. dADP + Thioredoxin disulfide + H2O <=> Thioredoxin + ADP (R02017, EC 1.17.4.1). Catalysed by ribonucleoside-diphosphate reductase alpha chain: HR38_26520, HR38_24265; ribonucleoside-diphosphate reductase beta chain: HR38_24270, HR38_26525.
Step 2: dADP <=> dATP. ATP + dADP <=> ADP + dATP (R01137, EC 2.7.4.6). Catalysed by nucleoside-diphosphate kinase: HR38_25450.
Step 3: New starting compound: GDP => dGDP. dGDP + Thioredoxin disulfide + H2O <=> GDP + Thioredoxin (R02019, EC 1.17.4.1). Catalysed by ribonucleoside-diphosphate reductase alpha chain: HR38_26520, HR38_24265; ribonucleoside-diphosphate reductase beta chain: HR38_24270, HR38_26525.
Step 4: dGDP <=> dGTP. ATP + dGDP <=> ADP + dGTP (R01857, EC 2.7.4.6). Catalysed by nucleoside-diphosphate kinase: HR38_25450.
Step 5: New starting compound: CDP => dCDP. dCDP + Thioredoxin disulfide + H2O <=> Thioredoxin + CDP (R02024, EC 1.17.4.1). Catalysed by ribonucleoside-diphosphate reductase alpha chain: HR38_26520, HR38_24265; ribonucleoside-diphosphate reductase beta chain: HR38_24270, HR38_26525.
Step 6: dCDP => dCTP. ATP + dCDP <=> ADP + dCTP (R02326, EC 2.7.4.6). Catalysed by nucleoside-diphosphate kinase: HR38_25450.
Step 7: New starting compound: UDP => dUDP. dUDP + Thioredoxin disulfide + H2O <=> Thioredoxin + UDP (R02018, EC 1.17.4.1). Catalysed by ribonucleoside-diphosphate reductase alpha chain: HR38_26520, HR38_24265; ribonucleoside-diphosphate reductase beta chain: HR38_24270, HR38_26525.
Step 8: dUDP => dUTP. ATP + dUDP <=> ADP + dUTP (R02331, EC 2.7.4.6). Catalysed by nucleoside-diphosphate kinase: HR38_25450.

[Purine degradation, xanthine => urea (module M00546, partly present)]
Step 1: Xanthine => Urate. Reaction R02103 or R02107. No gene is listed for this step.
Step 2: Urate => 5-Hydroxyisourate. Urate + NADH + H+ + Oxygen <=> 5-Hydroxyisourate + NAD+ + H2O (R09514, EC 1.14.13.113). Catalysed by FAD-dependent urate hydroxylase: HR38_15255.
Step 3: 5-Hydroxyisourate => 5-Hydroxy-2-oxo-4-ureido-2,5-dihydro-1H-imidazole-5-carboxylate. 5-Hydroxyisourate + H2O <=> 5-Hydroxy-2-oxo-4-ureido-2,5-dihydro-1H-imidazole-5-carboxylate (R06601, EC 3.5.2.17). Catalysed by 5-hydroxyisourate hydrolase: HR38_21655, HR38_15270.
Step 4: 5-Hydroxy-2-oxo-4-ureido-2,5-dihydro-1H-imidazole-5-carboxylate => (S)-Allantoin. 5-Hydroxy-2-oxo-4-ureido-2,5-dihydro-1H-imidazole-5-carboxylate <=> (S)-Allantoin + CO2 (R06604, EC 4.1.1.97). Catalysed by 2-oxo-4-hydroxy-4-carboxy-5-ureidoimidazoline decarboxylase: HR38_15265.
Step 5: (S)-Allantoin <=> Allantoate. (S)-Allantoin + H2O <=> Allantoate (R02425, EC 3.5.2.5). Catalysed by allantoinase: HR38_15295.
Step 6: Allantoate <=> Urea. Reaction R02422. No gene is listed for this step.

[Adenine ribonucleotide degradation, AMP => Urate (module M00958, partly present)]
Step 1: AMP => IMP. Reaction R00181. No gene is listed for this step.
Step 2: IMP => Inosine. IMP + H2O <=> Inosine + Orthophosphate (R01126, EC 3.1.3.5, 3.1.3.-). Catalysed by 5'-nucleotidase: HR38_13115; 5'/3'-nucleotidase: surE (HR38_27145), HR38_08385; 5'-nucleotidase / UDP-sugar diphosphatase: ushA (HR38_11815); GMP/IMP 5'-nucleotidase: HR38_03225.
Step 3: From the substrate of step 1: AMP => Adenosine. AMP + H2O <=> Adenosine + Orthophosphate (R00183, EC 3.1.3.5). Catalysed by 5'-nucleotidase: HR38_13115; 5'/3'-nucleotidase: surE, HR38_08385; 5'-nucleotidase / UDP-sugar diphosphatase: ushA.
Step 4: Adenosine => Inosine. Adenosine + H2O <=> Inosine + Ammonia (R01560, EC 3.5.4.4). Catalysed by adenosine deaminase: HR38_20250; purine-nucleoside/S-methyl-5'-thioadenosine phosphorylase / adenosine deaminase: HR38_20955, HR38_25795.
Step 5: Inosine <=> Hypoxanthine. Inosine + Orthophosphate <=> Hypoxanthine + alpha-D-Ribose 1-phosphate (R01863, EC 2.4.2.1). Catalysed by purine-nucleoside phosphorylase: HR38_24960; purine-nucleoside phosphorylase: deoD (HR38_09055); purine-nucleoside/S-methyl-5'-thioadenosine phosphorylase / adenosine deaminase: HR38_20955, HR38_25795; purine/pyrimidine-nucleoside phosphorylase: HR38_11180.
Step 6: Hypoxanthine => Xanthine. Reaction R01768 or R01769. No gene is listed for this step.
Step 7: Xanthine => Urate. Reaction R02103 or R02107. No gene is listed for this step.

[Guanine ribonucleotide degradation, GMP => Urate (module M00959, partly present)]
Step 1: GMP => Guanosine. GMP + H2O <=> Guanosine + Orthophosphate (R01227, EC 3.1.3.5, 3.1.3.-). Catalysed by 5'-nucleotidase: HR38_13115; 5'/3'-nucleotidase: surE, HR38_08385; 5'-nucleotidase / UDP-sugar diphosphatase: ushA; GMP/IMP 5'-nucleotidase: HR38_03225.
Step 2: Guanosine <=> Guanine. Guanosine + Orthophosphate <=> Guanine + alpha-D-Ribose 1-phosphate (R02147, EC 2.4.2.1). Catalysed by purine-nucleoside phosphorylase: HR38_24960; purine-nucleoside phosphorylase: deoD; purine-nucleoside/S-methyl-5'-thioadenosine phosphorylase / adenosine deaminase: HR38_20955, HR38_25795; purine/pyrimidine-nucleoside phosphorylase: HR38_11180.
Step 3: Guanine => Xanthine. Guanine + H2O <=> Xanthine + Ammonia (R01676, EC 3.5.4.3). Catalysed by guanine deaminase: HR38_15275.
Step 4: Xanthine => Urate. Reaction R02103 or R02107. No gene is listed for this step.

[Further reactions]
- D-Ribose 5-phosphate => 5-Phospho-alpha-D-ribose 1-diphosphate. ATP + D-Ribose 5-phosphate <=> AMP + 5-Phospho-alpha-D-ribose 1-diphosphate (R01049, EC 2.7.6.1). Catalysed by ribose-phosphate pyrophosphokinase: HR38_03055, HR38_21510.
- 1-(5'-Phosphoribosyl)-5-amino-4-imidazolecarboxamide <=> 5-Amino-4-imidazolecarboxyamide. 1-(5'-Phosphoribosyl)-5-amino-4-imidazolecarboxamide + Diphosphate <=> 5-Amino-4-imidazolecarboxyamide + 5-Phospho-alpha-D-ribose 1-diphosphate (R04378, EC 2.4.2.7). Catalysed by adenine phosphoribosyltransferase: HR38_11765.
- AMP => Adenine. AMP + H2O <=> Adenine + D-Ribose 5-phosphate (R00182, EC 3.2.2.4). Catalysed by AMP nucleosidase: HR38_22650; pyrimidine/purine-5'-nucleotide nucleosidase: HR38_27345.
- Adenine => Hypoxanthine. Adenine + H2O <=> Hypoxanthine + Ammonia (R01244, EC 3.5.4.2). Catalysed by adenine deaminase: HR38_23655.
- Hypoxanthine => IMP. IMP + Diphosphate <=> Hypoxanthine + 5-Phospho-alpha-D-ribose 1-diphosphate (R01132, EC 2.4.2.8). Catalysed by hypoxanthine phosphoribosyltransferase: HR38_09870.
- Adenine <=> Deoxyadenosine. Deoxyadenosine + Orthophosphate <=> Adenine + 2-Deoxy-D-ribose 1-phosphate (R02557, EC 2.4.2.1). Catalysed by purine-nucleoside phosphorylase: HR38_24960; purine-nucleoside phosphorylase: deoD.
- dAMP <=> dADP. ATP + dAMP <=> ADP + dADP (R01547, EC 2.7.4.3). Catalysed by adenylate kinase: adk.
- dAMP <=> Deoxyadenosine. dAMP + H2O <=> Deoxyadenosine + Orthophosphate (R02088, EC 3.1.3.5, 3.1.3.89). Catalysed by 5'-nucleotidase: HR38_13115; 5'/3'-nucleotidase: surE, HR38_08385; 5'-deoxynucleotidase: HR38_24540; 5'-nucleotidase / UDP-sugar diphosphatase: ushA.
- Deoxyadenosine => Deoxyinosine. Deoxyadenosine + H2O <=> Deoxyinosine + Ammonia (R02556, EC 3.5.4.4). Catalysed by adenosine deaminase: HR38_20250.
- Deoxyinosine <=> Hypoxanthine. Deoxyinosine + Orthophosphate <=> Hypoxanthine + 2-Deoxy-D-ribose 1-phosphate (R02748, EC 2.4.2.1). Catalysed by purine-nucleoside phosphorylase: HR38_24960; purine-nucleoside phosphorylase: deoD.
- AMP <=> Adenine. AMP + Diphosphate <=> Adenine + 5-Phospho-alpha-D-ribose 1-diphosphate (R00190, EC 2.4.2.7). Catalysed by adenine phosphoribosyltransferase: HR38_11765.
- Inosine <=> IMP. ATP + Inosine <=> ADP + IMP (R01131, EC 2.7.1.73). Catalysed by inosine kinase: HR38_11800.
- Adenosine <=> Adenine. Adenosine + Orthophosphate <=> Adenine + alpha-D-Ribose 1-phosphate (R01561, EC 2.4.2.1). Catalysed by purine-nucleoside phosphorylase: HR38_24960; purine-nucleoside phosphorylase: deoD; purine-nucleoside/S-methyl-5'-thioadenosine phosphorylase / adenosine deaminase: HR38_20955, HR38_25795; purine/pyrimidine-nucleoside phosphorylase: HR38_11180.
- Xanthine => Xanthosine 5'-phosphate. Xanthosine 5'-phosphate + Diphosphate <=> Xanthine + 5-Phospho-alpha-D-ribose 1-diphosphate (R02142, EC 2.4.2.22, 2.4.2.8). Catalysed by hypoxanthine phosphoribosyltransferase: HR38_09870; xanthine phosphoribosyltransferase: HR38_10515.
- Xanthosine 5'-phosphate => Xanthosine. Xanthosine 5'-phosphate + H2O <=> Xanthosine + Orthophosphate (R02719, EC 3.1.3.5). Catalysed by 5'-nucleotidase: HR38_13115; 5'/3'-nucleotidase: surE, HR38_08385; 5'-nucleotidase / UDP-sugar diphosphatase: ushA.
- Xanthosine <=> Xanthine. Xanthosine + Orthophosphate <=> Xanthine + alpha-D-Ribose 1-phosphate (R02297, EC 2.4.2.1). Catalysed by purine-nucleoside phosphorylase: HR38_24960; purine-nucleoside phosphorylase: deoD; purine/pyrimidine-nucleoside phosphorylase: HR38_11180.
- (S)-Allantoin <=> (R)(-)-Allantoin (R03925, EC 5.1.99.3). Catalysed by allantoin racemase: HR38_15290.
- Allantoate => (S)-Ureidoglycine. Allantoate + H2O <=> (S)-Ureidoglycine + Ammonia + CO2 (R02423, EC 3.5.3.9). Catalysed by allantoate deiminase: HR38_15350.
- Urea => HCO3- + Ammonia. Urea + 2 H2O <=> HCO3- + 2 Ammonia (R13420, EC 3.5.1.5). Catalysed by urease subunit alpha: ureC (HR38_01690); urease subunit beta: ureB (HR38_01685); urease subunit gamma: ureA (HR38_01680).
- Oxalureate => Oxamate + Carbamoyl phosphate. Carbamoyl phosphate + Oxamate <=> Orthophosphate + Oxalureate (R02937, EC 2.1.3.5). Catalysed by oxamate carbamoyltransferase: HR38_15305.
- Carbamoyl phosphate => HCO3- + Ammonia. ATP + Ammonia + HCO3- <=> ADP + Carbamoyl phosphate + H2O (R00150, EC 2.7.2.2). Catalysed by carbamate kinase: HR38_21580.
- Oxamate => Oxalate + Ammonia. Oxamate + H2O <=> Oxalate + Ammonia (R11617, EC 3.5.1.126). Catalysed by oxamate amidohydrolase: HR38_15315.
- (S)-Ureidoglycine => Glycine + Oxalureate. (S)-Ureidoglycine + Glyoxylate <=> Glycine + Oxalureate (R10908, EC 2.6.1.112). Catalysed by (S)-ureidoglycine---glyoxylate transaminase: HR38_15345.
- P1,P4-Bis(5'-adenosyl)tetraphosphate => ADP. P1,P4-Bis(5'-adenosyl)tetraphosphate + H2O <=> 2 ADP (R00125, EC 3.6.1.41). Catalysed by bis(5'-nucleosyl)-tetraphosphatase (symmetrical): apaH (HR38_09415).
- ATP => AMP. ATP + H2O <=> AMP + Diphosphate (R00087, EC 3.6.1.9). Catalysed by nucleoside triphosphate diphosphatase: mazG (HR38_27275).
- ATP => 3',5'-Cyclic AMP. ATP <=> 3',5'-Cyclic AMP + Diphosphate (R00089, EC 4.6.1.1). Catalysed by adenylate cyclase, class 1: cyaA (HR38_06235).
- 3',5'-Cyclic AMP => AMP. 3',5'-Cyclic AMP + H2O <=> AMP (R00191, EC 3.1.4.53). Catalysed by 3',5'-cyclic-AMP phosphodiesterase: HR38_01555, HR38_08135.
- ATP => dATP. ATP + Formate <=> dATP + CO2 + H2O (R11634, EC 1.1.98.6). Catalysed by ribonucleoside-triphosphate reductase (formate): HR38_07945.
- GMP => IMP. IMP + Ammonia + NADP+ <=> GMP + NADPH + H+ (R01134, EC 1.7.1.7). Catalysed by GMP reductase: HR38_09720.
- GMP <=> Guanosine. ATP + Guanosine <=> ADP + GMP (R01228, EC 2.7.1.73). Catalysed by inosine kinase: HR38_11800.
- Guanine => GMP. GMP + Diphosphate <=> Guanine + 5-Phospho-alpha-D-ribose 1-diphosphate (R01229, EC 2.4.2.22, 2.4.2.8). Catalysed by hypoxanthine phosphoribosyltransferase: HR38_09870; xanthine phosphoribosyltransferase: HR38_10515.
- dGTP => dGMP. dGTP + H2O <=> dGMP + Diphosphate (R01855, EC 3.6.1.-). Catalysed by XTP/dITP diphosphohydrolase: HR38_01080.
- dGMP <=> Deoxyguanosine. dGMP + H2O <=> Deoxyguanosine + Orthophosphate (R01968, EC 3.1.3.5, 3.1.3.89). Catalysed by 5'-nucleotidase: HR38_13115; 5'/3'-nucleotidase: surE, HR38_08385; 5'-deoxynucleotidase: HR38_24540; 5'-nucleotidase / UDP-sugar diphosphatase: ushA.
- dGMP <=> dGDP. ATP + dGMP <=> ADP + dGDP (R02090, EC 2.7.4.8). Catalysed by guanylate kinase: gmk.
- N6-Succino-2-amino-2'-deoxyadenylate => dZMP. N6-Succino-2-amino-2'-deoxyadenylate <=> dZMP + Fumarate (R12851, EC 4.3.2.2). Catalysed by adenylosuccinate lyase: HR38_16070.
- dZMP => dZDP. dZMP + ATP <=> dZDP + ADP (R12852, EC 2.7.4.8). Catalysed by guanylate kinase: gmk.
- dZDP => dZTP. dZDP + ATP <=> dZTP + ADP (R12853, EC 2.7.4.6). Catalysed by nucleoside-diphosphate kinase: HR38_25450.
- Deoxyguanosine <=> Guanine. Deoxyguanosine + Orthophosphate <=> Guanine + 2-Deoxy-D-ribose 1-phosphate (R01969, EC 2.4.2.1). Catalysed by purine-nucleoside phosphorylase: HR38_24960; purine-nucleoside phosphorylase: deoD.
- dGTP => Deoxyguanosine. dGTP + H2O <=> Deoxyguanosine + Triphosphate (R01856, EC 3.1.5.1). Catalysed by dGTPase: dgt (HR38_10135).
- GTP => GMP. GTP + H2O <=> GMP + Diphosphate (R00426, EC 3.6.1.9). Catalysed by nucleoside triphosphate diphosphatase: mazG.
- GTP => Guanosine 3'-diphosphate 5'-triphosphate. ATP + GTP <=> AMP + Guanosine 3'-diphosphate 5'-triphosphate (R00429, EC 2.7.6.5). Catalysed by GTP pyrophosphokinase: relA (HR38_27280); GTP diphosphokinase / guanosine-3',5'-bis(diphosphate) 3'-diphosphatase: HR38_04500.
- Guanosine 3'-diphosphate 5'-triphosphate <=> Guanosine 3',5'-bis(diphosphate). Guanosine 3'-diphosphate 5'-triphosphate + H2O <=> Guanosine 3',5'-bis(diphosphate) + Orthophosphate (R03409, EC 3.6.1.11, 3.6.1.40). Catalysed by exopolyphosphatase / guanosine-5'-triphosphate,3'-diphosphate pyrophosphatase: HR38_25350, HR38_06110.
- Guanosine 3',5'-bis(diphosphate) <=> GDP. Guanosine 3',5'-bis(diphosphate) + H2O <=> GDP + Diphosphate (R00336, EC 3.1.7.2). Catalysed by GTP diphosphokinase / guanosine-3',5'-bis(diphosphate) 3'-diphosphatase: HR38_04500.
- GTP => 3',5'-Cyclic GMP. GTP <=> 3',5'-Cyclic GMP + Diphosphate (R00434, EC 4.6.1.1). Catalysed by adenylate cyclase, class 1: cyaA.
- GTP => dGTP. GTP + Formate <=> dGTP + CO2 + H2O (R11633, EC 1.1.98.6). Catalysed by ribonucleoside-triphosphate reductase (formate): HR38_07945.
- ITP => IDP. ITP + H2O <=> IDP + Orthophosphate (R00719, EC 3.6.1.73). Catalysed by inosine/xanthosine triphosphatase: yjjX (HR38_09100).
- IDP <=> ITP. ATP + IDP <=> ADP + ITP (R00722, EC 2.7.4.6). Catalysed by nucleoside-diphosphate kinase: HR38_25450.
- ITP => IMP. ITP + H2O <=> IMP + Diphosphate (R00720, EC 3.6.1.66). Catalysed by XTP/dITP diphosphohydrolase: HR38_01080; nucleoside triphosphate diphosphatase: mazG.
- ADP-ribose => D-Ribose 5-phosphate. ADP-ribose + H2O <=> AMP + D-Ribose 5-phosphate (R01054, EC 3.6.1.13, 3.6.1.-). Catalysed by ADP-ribose diphosphatase: nudF (HR38_01565); ADP compounds hydrolase: nudE (HR38_03215).
- alpha-D-Ribose 1-phosphate <=> D-Ribose 5-phosphate (R01057, EC 5.4.2.2, 5.4.2.7). Catalysed by phosphoglucomutase: HR38_13200; phosphopentomutase: HR38_09050.
- XTP => Xanthosine 5'-phosphate. XTP + H2O <=> Xanthosine 5'-phosphate + Diphosphate (R02720, EC 3.6.1.66). Catalysed by XTP/dITP diphosphohydrolase: HR38_01080.
- dIDP <=> dITP. ATP + dIDP <=> ADP + dITP (R03530, EC 2.7.4.6). Catalysed by nucleoside-diphosphate kinase: HR38_25450.
- dITP => 2'-Deoxyinosine 5'-phosphate. dITP + H2O <=> 2'-Deoxyinosine 5'-phosphate + Diphosphate (R03531, EC 3.6.1.66). Catalysed by XTP/dITP diphosphohydrolase: HR38_01080.
- 2',3'-Cyclic AMP => 3'-AMP. 2',3'-Cyclic AMP + H2O <=> 3'-AMP (R03537, EC 3.1.4.16). Catalysed by 2',3'-cyclic-nucleotide 2'-phosphodiesterase / 3'-nucleotidase: cpdB (HR38_07740).
- 3'-AMP => Adenosine. 3'-AMP + H2O <=> Adenosine + Orthophosphate (R01562, EC 3.1.3.6). Catalysed by 2',3'-cyclic-nucleotide 2'-phosphodiesterase / 3'-nucleotidase: cpdB; 5'/3'-nucleotidase: surE, HR38_08385.
- 2',3'-Cyclic GMP => Guanosine 3'-phosphate. 2',3'-Cyclic GMP + H2O <=> Guanosine 3'-phosphate (R05135, EC 3.1.4.16). Catalysed by 2',3'-cyclic-nucleotide 2'-phosphodiesterase / 3'-nucleotidase: cpdB.
- Guanosine 3'-phosphate => Guanosine. Guanosine 3'-phosphate + H2O <=> Guanosine + Orthophosphate (R02148, EC 3.1.3.6). Catalysed by 2',3'-cyclic-nucleotide 2'-phosphodiesterase / 3'-nucleotidase: cpdB; 5'/3'-nucleotidase: surE, HR38_08385.
- Sulfate => Adenylyl sulfate. ATP + Sulfate <=> Diphosphate + Adenylyl sulfate (R00529, EC 2.7.7.4). Catalysed by sulfate adenylyltransferase subunit 1: cysN (HR38_27180); sulfate adenylyltransferase subunit 2: HR38_27185.
- Adenylyl sulfate => 3'-Phosphoadenylyl sulfate. ATP + Adenylyl sulfate <=> ADP + 3'-Phosphoadenylyl sulfate (R00509, EC 2.7.1.25). Catalysed by adenylylsulfate kinase: HR38_27175.

[Compounds on the reference map, across all species]
ATP; ADP; CO2; Ammonia; AMP; GDP; Glycine; DNA; GTP; RNA; Glyoxylate; 3'-Phosphoadenylyl sulfate; Adenosine 3',5'-bisphosphate; Sulfate; L-Glutamine; ITP; Urea; IDP; D-Ribose 5-phosphate; 5-Phospho-alpha-D-ribose 1-diphosphate; IMP; dATP; GMP; Adenine; Carbamoyl phosphate; dADP; Oxalate; Adenosine; Adenylyl sulfate; Guanine; Hypoxanthine; dGTP; HCO3-; Inosine; ADP-ribose; Deoxyguanosine; dAMP; dGDP; dGMP; Urate; Xanthine; Guanosine; Allantoate; Deoxyadenosine; 3',5'-Cyclic AMP; (S)-Ureidoglycolate; alpha-D-Ribose 1-phosphate; Xanthosine 5'-phosphate; XTP; Oxalureate; 3',5'-Cyclic GMP; Guanosine 3',5'-bis(diphosphate); P1,P4-Bis(5'-adenosyl)tetraphosphate; P1,P4-Bis(5'-guanosyl) tetraphosphate; dIDP; dITP; 3'-AMP; Oxamate; Xanthosine; (S)-Ureidoglycine; (R)(-)-Allantoin; (S)-Allantoin; 2',3'-Cyclic AMP; N-Formiminoglycine; 5-Phosphoribosylamine; Aminoimidazole ribotide; Adenosine tetraphosphate; Inosine 5'-tetraphosphate; N6-(1,2-Dicarboxyethyl)-AMP; 5'-Phosphoribosylglycinamide; 5-Amino-4-imidazolecarboxyamide; 5'-Phosphoribosyl-N-formylglycinamide; P1,P4-Bis(5'-xanthosyl) tetraphosphate; Guanosine 3'-diphosphate 5'-triphosphate; 2-(Formamido)-N1-(5'-phosphoribosyl)acetamidine; 1-(5'-Phosphoribosyl)-5-amino-4-imidazolecarboxamide; 1-(5'-Phosphoribosyl)-5-formamido-4-imidazolecarboxamide; 1-(5-Phospho-D-ribosyl)-5-amino-4-imidazolecarboxylate; 1-(5'-Phosphoribosyl)-5-amino-4-(N-succinocarboxamide)-imidazole; 5-Aminoimidazole; Deoxyinosine; Urate-3-ribonucleoside; 5-Ureido-4-imidazole carboxylate; 5-Amino-4-imidazole carboxylate; Acetyl adenylate; Guanosine 3'-phosphate; 2',3'-Cyclic GMP; Imidazolone; 2'-Deoxyinosine 5'-phosphate; P1,P3-Bis(5'-adenosyl) triphosphate; 5'-Benzoylphosphoadenosine; 5'-Butyrylphosphoinosine; 5-Hydroxyisourate; 5-Hydroxy-2-oxo-4-ureido-2,5-dihydro-1H-imidazole-5-carboxylate; 5-Carboxyamino-1-(5-phospho-D-ribosyl)imidazole; N6-Succino-2-amino-2'-deoxyadenylate; dZMP; dZDP; dZTP; 8-Hydroxyadenine; 2,8-Dihydroxyadenine

[Modules complete in this genome]
- De novo purine biosynthesis, PRPP + glutamine => IMP (M00048)
- Adenine ribonucleotide biosynthesis, IMP => ADP,ATP (M00049)
- Guanine ribonucleotide biosynthesis, IMP => GDP,GTP (M00050)
- Deoxyribonucleotide biosynthesis, ADP/GDP/CDP/UDP => dATP/dGTP/dCTP/dUTP (M00053)
- PRPP biosynthesis, ribose-5P => PRPP (M00005)

[Related pathways]
- Pentose phosphate pathway; Arginine biosynthesis; Alanine, aspartate and glutamate metabolism; Glycine, serine and threonine metabolism; Histidine metabolism; Glyoxylate and dicarboxylate metabolism; Thiamine metabolism; Riboflavin metabolism; Folate biosynthesis
